Tryptophan metabolism in Lacticaseibacillus rhamnosus
Subsystem of Lactobacillus rhamnosus strain Lr140 (Tjmoutinho/Lactobacillus), a genome-scale metabolic model of Lacticaseibacillus rhamnosus. It holds 4 reactions and 4 genes.
The model file names no subsystems; reactions are grouped by the subsystem or pathway that their identifiers have in BiGG, VMH, KEGG or MetaCyc, so a group may be only a fragment of its pathway.

1. rxn03366, EC 1.2.1.-
   H2O + NADP + 5-(2'-Formylethyl)-4,6-dihydroxypicolinate <=> NADPH + 2 H+ + 5-(2'-Carboxyethyl)-4,6-dihydroxypicolinate  (cytosol)
   Genes: 47715__SBML_DOT\SBML_DOT__peg_._3250

2. rxn03365, EC 1.2.1.-
   H2O + NAD + 5-(2'-Formylethyl)-4,6-dihydroxypicolinate <=> NADH + 2 H+ + 5-(2'-Carboxyethyl)-4,6-dihydroxypicolinate  (cytosol)
   Genes: 47715__SBML_DOT\SBML_DOT__peg_._3250

3. 2-oxoadipate dehydrogenase complex, EC 1.2.4.2, 1.8.1.4, 2.3.1.61
   NAD + CoA + H+ + 2-Oxoadipate <=> NADH + CO2 + Glutaryl-CoA  (cytosol)
   Genes: 47715__SBML_DOT\SBML_DOT__peg_._2411 or 47715__SBML_DOT\SBML_DOT__peg_._2412

4. Indole-3-acetamide amidohydrolase, EC 3.5.1.4
   H2O + Indole-3-acetamide => NH3 + Indoleacetate  (cytosol)
   Genes: 47715__SBML_DOT\SBML_DOT__peg_._1498